Purine synthesis in Alistipes finegoldii DSM 17242
Subsystem of AGORA 1.03 Alistipes finegoldii DSM 17242, a genome-scale metabolic model of Alistipes finegoldii DSM 17242. It holds 12 reactions and 12 genes.

- N6-(1,2-Dicarboxyethyl)-AMP <=> AMP + Fumarate in the cytosol. adenylsuccinate lyase (EC 4.3.2.2), encoded by 679935.3.peg.577.
- (S)-2-[5-Amino-1-(5-phospho-D-ribosyl)imidazole-4-carboxamido]succinate <=> 5-Amino-1-(5-Phospho-D-ribosyl)imidazole-4-carboxamide + Fumarate in the cytosol. adenylosuccinate lyase (EC 4.3.2.2), encoded by 679935.3.peg.577.
- 10-Formyltetrahydrofolate + 5-Amino-1-(5-Phospho-D-ribosyl)imidazole-4-carboxamide <=> 5-Formamido-1-(5-phospho-D-ribosyl)imidazole-4-carboxamide + 5,6,7,8-Tetrahydrofolate in the cytosol. Phosphoribosylaminoimidazolecarboxamide Formyltransferase (EC 2.1.2.3), encoded by 679935.3.peg.2247.
- H2O + IMP <=> 5-Formamido-1-(5-phospho-D-ribosyl)imidazole-4-carboxamide in the cytosol. IMP Cyclohydrolase (EC 2.1.2.3, 3.5.4.10), encoded by 679935.3.peg.2247.
- L-glutamine + H2O + 5-Phospho-alpha-D-ribose 1-diphosphate => L-glutamate(1-) + Diphosphate + 5-Phospho-beta-D-ribosylamine in the cytosol. Glutamine Phosphoribosyldiphosphate Amidotransferase (EC 2.4.2.14), encoded by 679935.3.peg.2243.
- ATP + Glycine + 5-Phospho-beta-D-ribosylamine => ADP + N1-(5-Phospho-D-ribosyl)glycinamide + H+ + phosphate in the cytosol. phosphoribosylglycinamide synthetase, encoded by 679935.3.peg.2249.
- 10-Formyltetrahydrofolate + N1-(5-Phospho-D-ribosyl)glycinamide => N2-Formyl-N1-(5-phospho-D-ribosyl)glycinamide + H+ + 5,6,7,8-Tetrahydrofolate in the cytosol. phosphoribosylglycinamide formyltransferase, irreversible, encoded by 679935.3.peg.2245 or 679935.3.peg.2969.
- ATP + N2-Formyl-N1-(5-phospho-D-ribosyl)glycinamide + L-glutamine + H2O => ADP + 2-(Formamido)-N1-(5-phospho-D-ribosyl)acetamidine + L-glutamate(1-) + H+ + phosphate in the cytosol. Phosphoribosylformylglycinamidine Synthase (EC 6.3.5.3), encoded by 679935.3.peg.2240.
- ATP + 2-(Formamido)-N1-(5-phospho-D-ribosyl)acetamidine => ADP + 5-amino-1-(5-phospho-D-ribosyl)imidazole + 2 H+ + phosphate in the cytosol. phosphoribosylaminoimidazole synthase (EC 6.3.3.1), encoded by 679935.3.peg.2244.
- 5-amino-1-(5-phospho-D-ribosyl)imidazole + ATP + Bicarbonate => 5-amino-1-(5-phospho-D-ribosyl)imidazole-4-carboxylate + ADP + H+ + phosphate in the cytosol. Phosphoribosylaminoimidazole carboxylase, encoded by 679935.3.peg.2238 or 679935.3.peg.2239.
- 5-amino-1-(5-phospho-D-ribosyl)imidazole-4-carboxylate + L-aspartate(1-) + ATP => (S)-2-[5-Amino-1-(5-phospho-D-ribosyl)imidazole-4-carboxamido]succinate + ADP + H+ + phosphate in the cytosol. phosphoribosylaminoimidazolesuccinocarboxamide synthase (EC 6.3.2.6), encoded by 679935.3.peg.2242.
- ATP + Formate + N1-(5-Phospho-D-ribosyl)glycinamide => ADP + N2-Formyl-N1-(5-phospho-D-ribosyl)glycinamide + H+ + phosphate in the cytosol. GAR transformylase-T (EC 2.1.2, 2.1.2.-), encoded by g.27343.CDS.3215.